# Benzoate degradation - Polynucleobacter sp. HIN6
KEGG pathway polh00362
Organism: Polynucleobacter sp. HIN6 (Prokaryotes > Bacteria > Betaproteobacteria > Polynucleobacter)
Genes are placed on KEGG's reference pathway by orthology. The organism may not use every step.
Only part of this genome's gene assignments is listed here.
Class: Metabolism > Xenobiotics biodegradation and metabolism

## Reactions
- Cyclohexane-1-carboxylate => trans-4-Hydroxycyclohexanecarboxylate. Cyclohexane-1-carboxylate + 2 Reduced ferredoxin + Oxygen + 2 H+ <=> trans-4-Hydroxycyclohexanecarboxylate + 2 Oxidized ferredoxin + H2O (R13327, EC 1.14.15.40). Catalysed by ferredoxin, 2Fe-2S: fdx (PHIN6_05150).
